Riboflavin metabolism in Parabacteroides distasonis
Subsystem of 823.3332 (emmamglass/ProbioticsAndWomensHealth), a genome-scale metabolic model of Parabacteroides distasonis. It holds 10 reactions and 12 genes.
The model file names no subsystems; reactions are grouped by the subsystem or pathway that their identifiers have in BiGG, VMH, KEGG or MetaCyc, so a group may be only a fragment of its pathway.
The model names genes by KEGG entries, such as pdi:BDI_3492. These are probably homologs, not this organism's own genes.

1. 3,4-Dihydroxy-2-butanone 4-phosphate synthase (rxn32814_c), EC 4.1.99.12
   D-Ribulose5-phosphate → Formate + 3-4-dihydroxy-2-butanone4-phosphate + H+  (cytosol)
   Genes: pdi:BDI_3492

2. 5-amino-6-(D-ribitylamino)uracil butanedionetransferase (rxn32021_c), EC 2.5.1.78
   4--1-D-Ribitylamino-5-aminouracil + 3-4-dihydroxy-2-butanone4-phosphate → 6-7-Dimethyl-8--1-D-ribityllumazine + 2 H2O + Phosphate + H+  (cytosol)
   Genes: pdi:BDI_0200

3. 6,7-Dimethyl-8-(1-D-ribityl)lumazine:6,7-dimethyl-8-(1-D-ribityl) (rxn32591_c), EC 2.5.1.9
   H+ + 2 6-7-Dimethyl-8--1-D-ribityllumazine → Riboflavin + 4--1-D-Ribitylamino-5-aminouracil  (cytosol)
   Genes: parc:CI960_05265

4. ATP:riboflavin 5'-phosphotransferase (rxn32424_c), EC 2.7.1.26
   Riboflavin + ATP ⇌ ADP + FMN  (cytosol)
   Genes: pdi:BDI_3100 or sbr:SY1_23010

5. ATP:FMN adenylyltransferase (rxn33129_c), EC 2.7.7.2
   ATP + FMN → PPi + FAD  (cytosol)
   Genes: pdi:BDI_3100 or sbr:SY1_23010

6. Fmn Hydrolase (rxn38689_c), EC 3.1.3.-, 3.1.3.102, 3.1.3.2
   H2O + FMN → Phosphate + H+ + Riboflavin  (cytosol)
   Genes: pdi:BDI_1214 or erm:EYR00_04730

7. GTP 7,8-8,9-dihydrolase (diphosphate-forming) (rxn32287_c), EC 3.5.4.25
   3 H2O + GTP → 2,5-Diamino-6-(5'-phosphoribosylamino)-4-pyrimidineone + PPi + Formate + 3 H+  (cytosol)
   Genes: pdi:BDI_3492 or arn:CGK93_10245

8. 2,5-Diamino-6-hydroxy-4-(5-phosphoribosylamino)-pyrimidine 2-aminohydrolase (rxn32932_c), EC 3.5.4.26
   H2O + H+ + 2,5-Diamino-6-(5'-phosphoribosylamino)-4-pyrimidineone → 5-Amino-6--5-phosphoribosylaminouracil + NH3  (cytosol)
   Genes: parc:CI960_01630

9. 5-Amino-6-(5-Phosphoribitylamino)Uracil:Nadp+ 1'-Oxidoreductase (rxn33143_c), EC 1.1.1.193
   NADP + 5-Amino-6--5-phosphoribitylaminouracil ⇌ NADPH + H+ + 5-Amino-6--5-phosphoribosylaminouracil  (cytosol)
   Genes: parc:CI960_01630

10. 5-amino-6-(5-phosphoribitylamino)uracil phosphatase (rxn31834_c), EC 3.1.3.-, 3.1.3.104
   5-Amino-6--5-phosphoribitylaminouracil + H2O → Phosphate + 4--1-D-Ribitylamino-5-aminouracil  (cytosol)
   Genes: pchi:PC41400_25605 or pdi:BDI_1214 or parc:CI960_12465 or vig:BKP57_17365 or erm:EYR00_04730